Starch and sucrose metabolism in Brucella abortus biovar 1 (strain 9-941)
Subsystem of Path2Models BMID000000141881, a genome-scale metabolic model of Brucella abortus biovar 1 (strain 9-941). It holds 9 reactions and 13 genes.
The model assigns no subsystems; reactions are grouped by the KEGG pathway of their KEGG reaction, so a group may be only a fragment of its pathway. Arrows are two-way because the pipeline did not curate directions.

1. alpha-D-Glucose 6-phosphate ketol-isomerase, EC 5.3.1.9
   beta-D-fructofuranose 6-phosphate(2-) ⇌ alpha-D-glucose 6-phosphate(2-)  (intracellular)
   Genes: BruAb1_0311 or MetaCyc_GJC2_317_MONOMER

2. alpha-D-Glucose 1-phosphate 1,6-phosphomutase, EC 5.4.2.10, 5.4.2.2, 5.4.2.5, 5.4.2.6, 5.4.2.8
   alpha-D-glucose 6-phosphate(2-) ⇌ alpha-D-glucose 1-phosphate(2-)  (intracellular)
   Genes: BruAb1_0058 or MetaCyc_GJC2_3050_MONOMER or MetaCyc_GJC2_59_MONOMER

3. UTP:alpha-D-glucose-1-phosphate uridylyltransferase, EC 2.7.7.9
   H(+) + diphosphate(3-) + UDP-D-glucose(2-) ⇌ H(+) + UTP (3-) + alpha-D-glucose 1-phosphate(2-)  (intracellular)
   Genes: BruAb2_0071 or MetaCyc_GJC2_2280_MONOMER

4. UDP-glucose glucophosphohydrolase, EC 3.6.1.45, 3.6.1.8, 3.6.1.9
   H2O + UDP-D-glucose(2-) ⇌ 2 H(+) + UMP(2-) + alpha-D-glucose 1-phosphate(2-)  (intracellular)
   Genes: BruAb1_1072

5. ATP:alpha-D-glucose 6-phosphotransferase, EC 2.7.1.1, 2.7.1.2
   H(+) + alpha-D-glucose 6-phosphate(2-) + ADP ⇌ ATP + alpha-D-glucose  (intracellular)
   Genes: BruAb2_0989

6. alpha-D-Glucose 6-phosphate phosphohydrolase, EC 3.1.3.9
   H2O + alpha-D-glucose 6-phosphate(2-) ⇌ phosphate + alpha-D-glucose  (intracellular)
   Genes: BruAb2_0989

7. UDP-glucose:NAD+ 6-oxidoreductase, EC 1.1.1.22
   H2O + UDP-D-glucose(2-) + 2 NAD(+) ⇌ 3 H(+) + 2 NADH(2-) + UDP-alpha-D-glucuronate(3-)  (intracellular)
   Genes: BruAb2_0677 or MetaCyc_GJC2_2893_MONOMER

8. ATP:D-fructose 6-phosphotransferase, EC 2.7.1.1, 2.7.1.4
   H(+) + ADP + beta-D-fructofuranose 6-phosphate(2-) ⇌ beta-D-fructofuranose + ATP  (intracellular)
   Genes: BruAb1_0112 or MetaCyc_GJC2_113_MONOMER

9. beta-D-Glucose 1-phosphate 1,6-phosphomutase, EC 5.4.2.6
   beta-D-glucose 1-phosphate(2-) ⇌ beta-D-glucose 6-phosphate(2-)  (intracellular)

Genes: BruAb1_0311, MetaCyc_GJC2_317_MONOMER, BruAb1_0058, MetaCyc_GJC2_3050_MONOMER, MetaCyc_GJC2_59_MONOMER, BruAb2_0989, BruAb2_0071, MetaCyc_GJC2_2280_MONOMER, BruAb2_0677, MetaCyc_GJC2_2893_MONOMER, BruAb1_0112, MetaCyc_GJC2_113_MONOMER, BruAb1_1072